One subsystem of Shewanella_oneidensis_MR-1_SEED_model (cdanielmachado/carveme_paper), a genome-scale metabolic model of Shewanella oneidensis: 24 reactions and 37 genes.
The model file names no subsystems; reactions are grouped by the subsystem or pathway that their identifiers have in BiGG, VMH, KEGG or MetaCyc, so a group may be only a fragment of its pathway.

1. ATP:L-aspartate 4-phosphotransferase, EC 2.7.2.4
   ATP + L-Aspartate ⇌ ADP + 4-Phospho-L-aspartate  (cytosol_0)
   Genes: (SO3415 or SO3427 or SO3986 or SO4055) or (NP_715916.1 or SO0276)

2. L-Aspartate-4-semialdehyde:NADP+ oxidoreductase (phosphorylating), EC 1.2.1.11
   NADPH + H+ + 4-Phospho-L-aspartate → NADP + Phosphate + L-Aspartate4-semialdehyde  (cytosol_0)
   Genes: SO3070 or SO3070

3. L-Homoserine:NAD+ oxidoreductase, EC 1.1.1.3
   NAD + L-Homoserine ⇌ NADH + H+ + L-Aspartate4-semialdehyde  (cytosol_0)
   Genes: (SO4055 or SO3415) or (SO3415 or SO4055)

4. L-Homoserine:NADP+ oxidoreductase, EC 1.1.1.3
   NADP + L-Homoserine ⇌ NADPH + H+ + L-Aspartate4-semialdehyde  (cytosol_0)
   Genes: (SO4055 or SO3415) or (SO4055 or SO3415)

5. ATP:(R)-glycerate 3-phosphotransferase, EC 2.7.1.31
   ATP + Glycerate ⇌ ADP + H+ + 3-Phosphoglycerate  (cytosol_0)
   Genes: SO0505 or SO1770

6. 3-Phospho-D-glycerate:NAD+ 2-oxidoreductase, EC 1.1.1.95
   NAD + 3-Phosphoglycerate ⇌ NADH + H+ + 3-Phosphonooxypyruvate  (cytosol_0)
   Genes: SO0862 or SO0585 or SO3631

7. 3-Phosphoserine:2-oxoglutarate aminotransferase, EC 2.6.1.52
   2-Oxoglutarate + phosphoserine ⇌ L-Glutamate + 3-Phosphonooxypyruvate  (cytosol_0)
   Genes: SO2410

8. ATP:L-homoserine O-phosphotransferase, EC 2.7.1.39
   ATP + L-Homoserine ⇌ ADP + H+ + O-Phospho-L-homoserine  (cytosol_0)
   Genes: SO3414

9. O phospho L homoserine phosphate lyase adding waterL threonine forming, EC 4.2.3.1, 4.2.99.2
   H2O + O-Phospho-L-homoserine → Phosphate + L-Threonine  (cytosol_0)
   Genes: SO3413

10. L threonine ammonia lyase 2 oxobutanoate forming, EC 4.3.1.19
   L-Threonine → NH3 + 2-Oxobutyrate  (cytosol_0)
   Genes: SO4344

11. L-Threonine:NAD+ oxidoreductase, EC 1.1.1.103
   NAD + L-Threonine ⇌ NADH + H+ + L-2-Amino-acetoacetate  (cytosol_0)
   Genes: SO4673 or SO4673

12. Acetyl CoA glycine C acetyltransferase, EC 2.3.1.29
   Acetyl-CoA + Glycine ⇌ CoA + L-2-Amino-acetoacetate  (cytosol_0)
   Genes: SO4674

13. L threonine acetaldehyde lyase glycine forming, EC 4.1.2.5
   L-Threonine ⇌ Glycine + Acetaldehyde  (cytosol_0)
   Genes: SO3338

14. 5,10-Methylenetetrahydrofolate:glycine hydroxymethyltransferase, EC 2.1.2.1
   H2O + Glycine + 5-10-Methylenetetrahydrofolate ⇌ L-Serine + Tetrahydrofolate  (cytosol_0)
   Genes: SO3471

15. L-serine ammonia-lyase, EC 4.2.1.13, 4.3.1.17, 4.3.1.19
   L-Serine → NH3 + Pyruvate  (cytosol_0)
   Genes: SO2248 and SO2248

16. L-Serine:pyruvate aminotransferase, EC 2.6.1.51
   Pyruvate + L-Serine ⇌ L-Alanine + Hydroxypyruvate  (cytosol_0)
   Genes: SO4343 and SO4343

17. L serine hydro lyase adding 1 C indol 3 ylglycerol 3 phosphate L tryptophan and glyceraldehyde 3 phosphate forming, EC 4.2.1.20
   L-Serine + Indoleglycerol phosphate → H2O + L-Tryptophan + Glyceraldehyde3-phosphate  (cytosol_0)
   Genes: (SO3023 and SO3024) or (SO2587 or SO4208)

18. S aminomethyldihydrolipoylprotein 6S tetrahydrofolate aminomethyltransferase ammonia forming, EC 2.1.2.10
   Tetrahydrofolate + S-Aminomethyldihydrolipoylprotein → NH3 + 5-10-Methylenetetrahydrofolate + Dihydrolipolprotein  (cytosol_0)
   Genes: (SO0780 and SO0779) or SO2761

19. dihydrolipoylprotein:NAD+ oxidoreductase, EC 1.8.1.4
   NAD + Dihydrolipolprotein ⇌ NADH + H+ + Lipoylprotein  (cytosol_0)
   Genes: SO0426 or (SO0781 and SO0780) or unknown genes and SO0780)

20. glycine lipoylprotein oxidoreductase decarboxylating and acceptor aminomethylating, EC 1.4.4.2
   Glycine + H+ + Lipoylprotein → CO2 + S-Aminomethyldihydrolipoylprotein  (cytosol_0)
   Genes: SO0781

21. L-Arginine:glycine amidinotransferase, EC 2.1.4.1
   Glycine + L-Arginine ⇌ Ornithine + Glycocyamine  (cytosol_0)
   Genes: SO3546

22. O phospho L serine phosphohydrolase, EC 3.1.3.3
   H2O + phosphoserine → Phosphate + L-Serine  (cytosol_0)
   Genes: SO1223

23. rxn12191, EC 1.1.1.-, 1.1.1.1
   NADP + Choline ⇌ NADPH + H+ + Betaine aldehyde  (cytosol_0)
   Genes: SO2477 or SO2136 or SO1490 or SO_A0164

24. choline dehydrogenase, EC 1.1.1.1
   NAD + Choline ⇌ NADH + H+ + Betaine aldehyde  (cytosol_0)
   Genes: SO1490 or SO2136 or SO_A0164 or SO2477

Genes: SO2248, SO0426, SO0781, SO0780, SO3415, SO3427, SO3986, SO4055, NP_715916.1, SO0276, SO0505, SO1770, SO3471, SO3070, SO4344, SO4343, SO3414, SO3546, SO1223, SO2477, SO2136, SO1490, SO_A0164, SO3413, SO0862, SO0585, SO3631, SO0779, SO2761, SO4673, SO3338, SO3023, SO3024, SO2587, SO4208, SO4674, SO2410

Subsystem: Glycine, serine and threonine metabolism